One subsystem of ecModel_batch (SysBioChalmers/EnzymeConstrained_humanModels), a genome-scale metabolic model of Homo sapiens: 933 reactions and 58 genes (part 6 of 6).

reaction | equation | compartment | EC | gene rule | PMID
Fatty Acid Beta Oxidation (C9->C7), Mitochondrial (No1) | CoA [mitochondria] + FAD [mitochondria] + H2O [mitochondria] + NAD+ [mitochondria] + Nonanoyl Coenzyme A [mitochondria] + 1.5288e-07 prot_P11310 [extracellular] + 1.5288e-07 prot_P30084 [extracellular] + 1.5288e-07 prot_Q16836 [extracellular] + 1.5288e-07 prot_P42765 [extracellular] -> acetyl-CoA [mitochondria] + FADH2 [mitochondria] + H+ [mitochondria] + NADH [mitochondria] + Heptanoyl Coenzyme A [mitochondria] | several | - | ACADM and ECHS1 and HADH and ACAA2 | -
Fatty Acid Beta Oxidation (C7->C5), Mitochondrial (No1) | CoA [mitochondria] + FAD [mitochondria] + H2O [mitochondria] + NAD+ [mitochondria] + Heptanoyl Coenzyme A [mitochondria] + 1.5288e-07 prot_P11310 [extracellular] + 1.5288e-07 prot_P30084 [extracellular] + 1.5288e-07 prot_Q16836 [extracellular] + 1.5288e-07 prot_P42765 [extracellular] -> acetyl-CoA [mitochondria] + FADH2 [mitochondria] + H+ [mitochondria] + NADH [mitochondria] + Pentanoyl Coenzyme A [mitochondria] | several | - | ACADM and ECHS1 and HADH and ACAA2 | -
Fatty Acid Beta Oxidation (C5->C3), Mitochondrial (No1) | CoA [mitochondria] + FAD [mitochondria] + H2O [mitochondria] + NAD+ [mitochondria] + Pentanoyl Coenzyme A [mitochondria] + 1.5288e-07 prot_P16219 [extracellular] + 1.5288e-07 prot_P30084 [extracellular] + 1.5288e-07 prot_Q16836 [extracellular] + 1.5288e-07 prot_P42765 [extracellular] -> acetyl-CoA [mitochondria] + FADH2 [mitochondria] + H+ [mitochondria] + NADH [mitochondria] + propanoyl-CoA [mitochondria] | several | - | ACADS and ECHS1 and HADH and ACAA2 | -
Fatty Acid Beta Oxidation (C18:2->C16:2), Mitochondrial (No1) | CoA [mitochondria] + FAD [mitochondria] + H2O [mitochondria] + linoleoyl-CoA [mitochondria] + NAD+ [mitochondria] + 6.825e-06 prot_P49748 [extracellular] + 6.825e-06 prot_P40939 [extracellular] + 6.825e-06 prot_P55084 [extracellular] -> acetyl-CoA [mitochondria] + FADH2 [mitochondria] + H+ [mitochondria] + NADH [mitochondria] + 7,10-Hexadecadienoyl Coenzyme A [mitochondria] | several | - | ACADVL and HADHA and HADHB | -
Fatty Acid Beta Oxidation (C16:2->C14:2), Mitochondrial (No1) | CoA [mitochondria] + FAD [mitochondria] + H2O [mitochondria] + NAD+ [mitochondria] + 7,10-Hexadecadienoyl Coenzyme A [mitochondria] + 6.825e-06 prot_P49748 [extracellular] + 6.825e-06 prot_P40939 [extracellular] + 6.825e-06 prot_P55084 [extracellular] -> acetyl-CoA [mitochondria] + FADH2 [mitochondria] + H+ [mitochondria] + NADH [mitochondria] + 5,8-Tetradecadienoyl Coenzyme A [mitochondria] | several | - | ACADVL and HADHA and HADHB | -
Fatty Acid Beta Oxidation (C18:2->C18:2Oh), Mitochondrial (No1) | FAD [mitochondria] + H2O [mitochondria] + linoleoyl-CoA [mitochondria] + 2.3837e-06 prot_P49748 [extracellular] + 2.3837e-06 prot_P40939 [extracellular] -> FADH2 [mitochondria] + 3-Hydroxyoctadecadienoyl Coenzyme A [mitochondria] | several | - | ACADVL and HADHA | -
Fatty Acid Beta Oxidation (C22:5->C22:6), Mitochondrial (No1) | (4Z,7Z,10Z,13Z,16Z)-docosapentaenoyl-CoA [mitochondria] + FAD [mitochondria] + 6.825e-06 prot_P49748 [extracellular] -> FADH2 [mitochondria] + 2,4,7,10,13,16-Docosahexenoyl Coenzyme A [mitochondria] | several | - | ACADVL | -
Fatty Acid Beta Oxidation (C22:6->C22:5), Mitochondrial (No1) | H+ [mitochondria] + NADPH [mitochondria] + 2,4,7,10,13,16-Docosahexenoyl Coenzyme A [mitochondria] + 2.924e-05 prot_Q16698 [extracellular] -> NADP+ [mitochondria] + 3,7,10,13,16-Docosapentenoyl Coenzyme A [mitochondria] | several | - | DECR1 | -
Isomerization (C22:5), Mitochondrial (No1) | 3,7,10,13,16-Docosapentenoyl Coenzyme A [mitochondria] + 1.0175e-05 prot_P42126 [extracellular] -> 2,7,10,13,16-Docosapentenoyl Coenzyme A [mitochondria] | several | - | ECI1 | -
Fatty Acid Beta Oxidation (C22:5->C20:4), Mitochondrial (No1) | CoA [mitochondria] + H2O [mitochondria] + NAD+ [mitochondria] + 2,7,10,13,16-Docosapentenoyl Coenzyme A [mitochondria] + 1.8769e-05 prot_P40939 [extracellular] + 1.8769e-05 prot_P55084 [extracellular] -> acetyl-CoA [mitochondria] + H+ [mitochondria] + NADH [mitochondria] + 5,8,11,14-Eicosatetraenoyl Coenzyme A [mitochondria] | several | - | HADHA and HADHB | -
Fatty Acid Beta Oxidation (C20:4->C18:4), Mitochondrial (No1) | CoA [mitochondria] + FAD [mitochondria] + H2O [mitochondria] + NAD+ [mitochondria] + 5,8,11,14-Eicosatetraenoyl Coenzyme A [mitochondria] + 6.825e-06 prot_P49748 [extracellular] + 6.825e-06 prot_P40939 [extracellular] + 6.825e-06 prot_P55084 [extracellular] -> acetyl-CoA [mitochondria] + FADH2 [mitochondria] + H+ [mitochondria] + NADH [mitochondria] + 3,6,9,12-Octadecatetraenoyl Coenzyme A [mitochondria] | several | - | ACADVL and HADHA and HADHB | -
Isomerization of (C18:4), Mitochondrial (No1) | 3,6,9,12-Octadecatetraenoyl Coenzyme A [mitochondria] + 1.0175e-05 prot_P42126 [extracellular] -> 2,6,9,12-Octadecatetraenoyl Coenzyme A [mitochondria] | several | - | ECI1 | -
Fatty Acid Beta Oxidation (C18:4->C16:3), Mitochondrial (No1) | CoA [mitochondria] + H2O [mitochondria] + NAD+ [mitochondria] + 2,6,9,12-Octadecatetraenoyl Coenzyme A [mitochondria] + 1.8769e-05 prot_P40939 [extracellular] + 1.8769e-05 prot_P55084 [extracellular] -> acetyl-CoA [mitochondria] + H+ [mitochondria] + NADH [mitochondria] + 4,7,10-Hexadecatrienoyl Coenzyme A [mitochondria] | several | - | HADHA and HADHB | -
Fatty Acid Beta Oxidation (C22:6->C22:7), Mitochondrial (No1) | (4Z,7Z,10Z,13Z,16Z,19Z)-docosahexaenoyl-CoA [mitochondria] + FAD [mitochondria] + 6.825e-06 prot_P49748 [extracellular] -> FADH2 [mitochondria] + 2,4,7,10,13,16,19-Docosaheptenoyl Coenzyme A [mitochondria] | several | - | ACADVL | -
Fatty Acid Beta Oxidation (C22:7->C22:6), Mitochondrial (No1) | H+ [mitochondria] + NADPH [mitochondria] + 2,4,7,10,13,16,19-Docosaheptenoyl Coenzyme A [mitochondria] + 2.924e-05 prot_Q16698 [extracellular] -> NADP+ [mitochondria] + 3,7,10,13,16,19-Docosahexenoyl Coenzyme A [mitochondria] | several | - | DECR1 | -
Isomerization (C22:6), Mitochondrial (No1) | 3,7,10,13,16,19-Docosahexenoyl Coenzyme A [mitochondria] + 1.0175e-05 prot_P42126 [extracellular] -> 2,7,10,13,16,19-Docosahexenoyl Coenzyme A [mitochondria] | several | - | ECI1 | -
Fatty Acid Beta Oxidation (C22:6->C20:5), Mitochondrial (No1) | CoA [mitochondria] + H2O [mitochondria] + NAD+ [mitochondria] + 2,7,10,13,16,19-Docosahexenoyl Coenzyme A [mitochondria] + 6.825e-06 prot_P49748 [extracellular] + 6.825e-06 prot_P40939 [extracellular] + 6.825e-06 prot_P55084 [extracellular] -> acetyl-CoA [mitochondria] + H+ [mitochondria] + NADH [mitochondria] + 5,8,11,14,17-Eicosapentenoyl Coenzyme A [mitochondria] | several | - | ACADVL and HADHA and HADHB | -
Fatty Acid Beta Oxidation (C20:5->C18:5), Mitochondrial (No1) | CoA [mitochondria] + FAD [mitochondria] + H2O [mitochondria] + NAD+ [mitochondria] + 5,8,11,14,17-Eicosapentenoyl Coenzyme A [mitochondria] + 6.825e-06 prot_P49748 [extracellular] + 6.825e-06 prot_P40939 [extracellular] + 6.825e-06 prot_P55084 [extracellular] -> acetyl-CoA [mitochondria] + FADH2 [mitochondria] + H+ [mitochondria] + NADH [mitochondria] + 3,6,9,12,15-Octadecapentenoyl Coenzyme A [mitochondria] | several | - | ACADVL and HADHA and HADHB | -
Isomerization (C18:5), Mitochondrial (No1) | 3,6,9,12,15-Octadecapentenoyl Coenzyme A [mitochondria] + 1.0175e-05 prot_P42126 [extracellular] -> 2,6,9,12,15-Octadecapentenoyl Coenzyme A [mitochondria] | several | - | ECI1 | -
Fatty Acid Beta Oxidation (C18:5->C16:4), Mitochondrial (No1) | CoA [mitochondria] + H2O [mitochondria] + NAD+ [mitochondria] + 2,6,9,12,15-Octadecapentenoyl Coenzyme A [mitochondria] + 6.825e-06 prot_P49748 [extracellular] + 6.825e-06 prot_P40939 [extracellular] + 6.825e-06 prot_P55084 [extracellular] -> acetyl-CoA [mitochondria] + H+ [mitochondria] + NADH [mitochondria] + 4,7,10,13-Hexadecatetraenoyl Coenzyme A [mitochondria] | several | - | ACADVL and HADHA and HADHB | -
Hydrolysis of 5, 8, 11, 14, 17-Eicosapentenoylcoa to 5, 8, 11, 14, 17-Eicosapentenoic Acid (arm) | H2O + 5,8,11,14,17-Eicosapentenoyl Coenzyme A -> pmet_5EIPENCm | mitochondria | - | ACOT7 or ACOT8 or ACOT13 or ACOT2 | -
Hydrolysis of 5, 8, 11, 14, 17-Eicosapentenoylcoa to 5, 8, 11, 14, 17-Eicosapentenoic Acid (No1) | 8.4175e-07 prot_O00154 [extracellular] + pmet_5EIPENCm [mitochondria] -> CoA [mitochondria] + H+ [mitochondria] + 5,8,11,14,17-Eicosapentenoic Acid [mitochondria] | several | - | ACOT7 | -
Hydrolysis of 5, 8, 11, 14, 17-Eicosapentenoylcoa to 5, 8, 11, 14, 17-Eicosapentenoic Acid (No2) | 1.5964e-07 prot_O14734 [extracellular] + pmet_5EIPENCm [mitochondria] -> CoA [mitochondria] + H+ [mitochondria] + 5,8,11,14,17-Eicosapentenoic Acid [mitochondria] | several | - | ACOT8 | -
Hydrolysis of 5, 8, 11, 14, 17-Eicosapentenoylcoa to 5, 8, 11, 14, 17-Eicosapentenoic Acid (No3) | 1.5964e-07 prot_Q9NPJ3 [extracellular] + pmet_5EIPENCm [mitochondria] -> CoA [mitochondria] + H+ [mitochondria] + 5,8,11,14,17-Eicosapentenoic Acid [mitochondria] | several | - | ACOT13 | -
Hydrolysis of 5, 8, 11, 14, 17-Eicosapentenoylcoa to 5, 8, 11, 14, 17-Eicosapentenoic Acid (No4) | 8.4175e-07 prot_P49753 [extracellular] + pmet_5EIPENCm [mitochondria] -> CoA [mitochondria] + H+ [mitochondria] + 5,8,11,14,17-Eicosapentenoic Acid [mitochondria] | several | - | ACOT2 | -
Fatty Acid Omega Oxidation (C22->W-Ohc22), Endoplasmatic Reticulum (No1) | behenic acid [endoplasmic reticulum] + NADPH [endoplasmic reticulum] + O2 [endoplasmic reticulum] + 0.0006065 prot_P78329 [extracellular] + 0.0006065 prot_Q08477 [extracellular] -> H2O [endoplasmic reticulum] + NADP+ [endoplasmic reticulum] + W-Hydroxydocosanoicacid [endoplasmic reticulum] | several | - | CYP4F2 and CYP4F3 | -
Transport of W-Hydroxydocosanoic Acid by Diffusion | W-Hydroxydocosanoicacid [endoplasmic reticulum] -> W-Hydroxydocosanoicacid [cytosol] | several | - | - | -
Transport of W-Hydroxydocosanoic Acid by Diffusion (reversible) | W-Hydroxydocosanoicacid [cytosol] -> W-Hydroxydocosanoicacid [endoplasmic reticulum] | several | - | - | -
Fatty Acid Omega Oxidation (W-Ohc22->C22Dc) (No1) | H2O [cytosol] + 2 NAD+ [cytosol] + W-Hydroxydocosanoicacid [cytosol] + 0.00015873 prot_P11766 [extracellular] + 0.00015873 prot_P51648 [extracellular] -> 2 H+ [cytosol] + 2 NADH [cytosol] + Docosanedioicacid [cytosol] | several | - | ALDH3A2 and ADH5 | -
Fatty Acid Beta Oxidation (C24:1->C22:1), Peroxisomal (No1) | (15Z)-tetracosenoyl-CoA [peroxisome] + CoA [peroxisome] + H2O [peroxisome] + NAD+ [peroxisome] + O2 [peroxisome] + 1.5288e-07 prot_Q08426 [extracellular] + 1.5288e-07 prot_Q15067 [extracellular] + 1.5288e-07 prot_P09110 [extracellular] + 1.5288e-07 prot_P51659 [extracellular] -> acetyl-CoA [peroxisome] + H+ [peroxisome] + H2O2 [peroxisome] + NADH [peroxisome] + 13-Docosenoyl Coenzyme A [peroxisome] | several | - | ACAA1 and EHHADH and HSD17B4 and ACOX1 | -
Fatty Acid Beta Oxidation (C22:1->C20:1), Peroxisomal (No1) | CoA [peroxisome] + H2O [peroxisome] + NAD+ [peroxisome] + O2 [peroxisome] + 13-Docosenoyl Coenzyme A [peroxisome] + 1.5288e-07 prot_Q08426 [extracellular] + 1.5288e-07 prot_Q15067 [extracellular] + 1.5288e-07 prot_P09110 [extracellular] + 1.5288e-07 prot_P51659 [extracellular] -> acetyl-CoA [peroxisome] + H+ [peroxisome] + H2O2 [peroxisome] + NADH [peroxisome] + 11-Eicosenoyl Coenzyme A [peroxisome] | several | - | ACAA1 and EHHADH and HSD17B4 and ACOX1 | -
Fatty Acid Beta Xoidation (C20:1->C18:1), Peroxisomal (No1) | CoA [peroxisome] + H2O [peroxisome] + NAD+ [peroxisome] + O2 [peroxisome] + 11-Eicosenoyl Coenzyme A [peroxisome] + 1.5288e-07 prot_Q08426 [extracellular] + 1.5288e-07 prot_Q15067 [extracellular] + 1.5288e-07 prot_P09110 [extracellular] + 1.5288e-07 prot_P51659 [extracellular] -> acetyl-CoA [peroxisome] + H+ [peroxisome] + H2O2 [peroxisome] + NADH [peroxisome] + 9-Octadecenoyl Coenzyme A [peroxisome] | several | - | ACAA1 and EHHADH and HSD17B4 and ACOX1 | -
Fatty Acid Beta Xoidation (C18:1->C16:1), Peroxisomal (No1) | CoA [peroxisome] + H2O [peroxisome] + NAD+ [peroxisome] + O2 [peroxisome] + 9-Octadecenoyl Coenzyme A [peroxisome] + 1.5288e-07 prot_Q08426 [extracellular] + 1.5288e-07 prot_Q15067 [extracellular] + 1.5288e-07 prot_P09110 [extracellular] + 1.5288e-07 prot_P51659 [extracellular] -> acetyl-CoA [peroxisome] + H+ [peroxisome] + H2O2 [peroxisome] + NADH [peroxisome] + 7-Hexadecenoyl Coenzyme A [peroxisome] | several | - | ACAA1 and EHHADH and HSD17B4 and ACOX1 | -
Fatty Acid Beta Xoidation (C16:1->C14:1), Peroxisomal (No1) | CoA [peroxisome] + H2O [peroxisome] + NAD+ [peroxisome] + O2 [peroxisome] + 7-Hexadecenoyl Coenzyme A [peroxisome] + 1.5288e-07 prot_Q08426 [extracellular] + 1.5288e-07 prot_Q15067 [extracellular] + 1.5288e-07 prot_P09110 [extracellular] + 1.5288e-07 prot_P51659 [extracellular] -> acetyl-CoA [peroxisome] + H+ [peroxisome] + H2O2 [peroxisome] + NADH [peroxisome] + 5-Tetradecenoyl Coenzyme A [peroxisome] | several | - | ACAA1 and EHHADH and HSD17B4 and ACOX1 | -
Fatty Acid Beta Xoidation (C14:1->C12:1), Peroxisomal (No1) | CoA [peroxisome] + H2O [peroxisome] + NAD+ [peroxisome] + O2 [peroxisome] + 5-Tetradecenoyl Coenzyme A [peroxisome] + 1.5288e-07 prot_Q08426 [extracellular] + 1.5288e-07 prot_Q15067 [extracellular] + 1.5288e-07 prot_P09110 [extracellular] + 1.5288e-07 prot_P51659 [extracellular] -> (3Z)-dodecenoyl-CoA [peroxisome] + acetyl-CoA [peroxisome] + H+ [peroxisome] + H2O2 [peroxisome] + NADH [peroxisome] | several | - | ACAA1 and EHHADH and HSD17B4 and ACOX1 | -
Fatty Acid Omega Oxidation (W-Ohc16->C16Dc) (No1) | 16-hydroxyhexadecanoic acid [cytosol] + H2O [cytosol] + 2 NAD+ [cytosol] + 0.00015873 prot_P11766 [extracellular] + 0.00015873 prot_P51648 [extracellular] -> 3 H+ [cytosol] + 2 NADH [cytosol] + Hexadecanediocacid [cytosol] | several | - | ALDH3A2 and ADH5 | -
Transport of Hexadecanedioc Acid by Diffusion | Hexadecanediocacid [cytosol] -> Hexadecanediocacid [endoplasmic reticulum] | several | - | - | -
Transport of Hexadecanedioc Acid by Diffusion (reversible) | Hexadecanediocacid [endoplasmic reticulum] -> Hexadecanediocacid [cytosol] | several | - | - | -
Fatty Acid Activation (C16Dc), Endoplasmatic Reticulum (No1) | ATP [endoplasmic reticulum] + CoA [endoplasmic reticulum] + Hexadecanediocacid [endoplasmic reticulum] + 0.0095785 prot_Q9ULC5 [extracellular] -> AMP [endoplasmic reticulum] + PPi [endoplasmic reticulum] + Hexadecanedioyl Coenzyme A [endoplasmic reticulum] | several | - | ACSL5 | -
Fatty Acid Beta Oxidation Trans (C18:2->C16:2), Mitochondrial (No1) | (6Z,9Z)-octadecadienoyl-CoA [mitochondria] + CoA [mitochondria] + FAD [mitochondria] + H2O [mitochondria] + NAD+ [mitochondria] + 6.825e-06 prot_P49748 [extracellular] + 6.825e-06 prot_P40939 [extracellular] + 6.825e-06 prot_P55084 [extracellular] -> acetyl-CoA [mitochondria] + FADH2 [mitochondria] + H+ [mitochondria] + NADH [mitochondria] + Trans7,10-Hexadecadienoyl Coenzyme A [mitochondria] | several | - | ACADVL and HADHA and HADHB | -
Fatty Acid Beta Oxidation (C16:2->C16:2Oh), Mitochondrial (No1) | FAD [mitochondria] + H2O [mitochondria] + Trans7,10-Hexadecadienoyl Coenzyme A [mitochondria] + 2.3837e-06 prot_P49748 [extracellular] + 2.3837e-06 prot_P40939 [extracellular] -> FADH2 [mitochondria] + 3-Hydroxy Trans7,10-Hexadecadienoyl Coenzyme A [mitochondria] | several | - | ACADVL and HADHA | -
Fatty Acid Beta Oxidation Trans (C16:2->C14:2), Mitochondrial (No1) | CoA [mitochondria] + FAD [mitochondria] + H2O [mitochondria] + NAD+ [mitochondria] + Trans7,10-Hexadecadienoyl Coenzyme A [mitochondria] + 6.825e-06 prot_P49748 [extracellular] + 6.825e-06 prot_P40939 [extracellular] + 6.825e-06 prot_P55084 [extracellular] -> acetyl-CoA [mitochondria] + FADH2 [mitochondria] + H+ [mitochondria] + NADH [mitochondria] + Trans5,8Tetradecadienoyl Coenzyme A [mitochondria] | several | - | ACADVL and HADHA and HADHB | -
Fatty Acid Beta Oxidation (C14:2->C14:2Oh), Mitochondrial (No1) | FAD [mitochondria] + H2O [mitochondria] + Trans5,8Tetradecadienoyl Coenzyme A [mitochondria] + 2.3837e-06 prot_P49748 [extracellular] + 2.3837e-06 prot_P40939 [extracellular] -> FADH2 [mitochondria] + 3-Hydroxy Trans5,8Tetradecadienoyl Coenzyme A [mitochondria] | several | - | ACADVL and HADHA | -
Fatty Acid Beta Oxidation Trans (C14:2->C12:2), Mitochondrial (No1) | CoA [mitochondria] + FAD [mitochondria] + H2O [mitochondria] + NAD+ [mitochondria] + Trans5,8Tetradecadienoyl Coenzyme A [mitochondria] + 6.825e-06 prot_P49748 [extracellular] + 6.825e-06 prot_P40939 [extracellular] + 6.825e-06 prot_P55084 [extracellular] -> acetyl-CoA [mitochondria] + FADH2 [mitochondria] + H+ [mitochondria] + NADH [mitochondria] + Trans3,6Dodecadienoyl Coenzyme A [mitochondria] | several | - | ACADVL and HADHA and HADHB | -
Isomerization Trans (C12:2), Mitochondrial (No1) | Trans3,6Dodecadienoyl Coenzyme A [mitochondria] + 1.0175e-05 prot_P42126 [extracellular] -> Trans2,6Dodecadienoyl Coenzyme A [mitochondria] | several | - | ECI1 | -
Fatty Acid Beta Oxidation Trans (C12:2->C10:1), Mitochondrial (No1) | CoA [mitochondria] + H2O [mitochondria] + NAD+ [mitochondria] + Trans2,6Dodecadienoyl Coenzyme A [mitochondria] + 1.5288e-07 prot_P30084 [extracellular] + 1.5288e-07 prot_Q16836 [extracellular] + 1.5288e-07 prot_P42765 [extracellular] -> acetyl-CoA [mitochondria] + H+ [mitochondria] + NADH [mitochondria] + Trans4Decenoyl Coenzyme A [mitochondria] | several | - | ECHS1 and HADH and ACAA2 | -
Fatty Acid Beta Oxidation Trans (C10:1->C10:2), Mitochondrial (No1) | FAD [mitochondria] + Trans4Decenoyl Coenzyme A [mitochondria] + 1.4468e-05 prot_P11310 [extracellular] -> FADH2 [mitochondria] + Cis2Trans4Decadienoyl Coenzyme A [mitochondria] | several | - | ACADM | -
Fatty Acid Beta Oxidation Trans (C10:2->C10:1), Mitochondrial (No1) | H+ [mitochondria] + NADPH [mitochondria] + Cis2Trans4Decadienoyl Coenzyme A [mitochondria] + 2.924e-05 prot_Q16698 [extracellular] -> NADP+ [mitochondria] + trans-3-decenoyl-CoA [mitochondria] | several | - | DECR1 | -
Hydrolysis of Trans7, 10-Hexadecadienoylcoa to 7Z, 10Z-Hexadecadienoic Acid (arm) | H2O + Trans7,10-Hexadecadienoyl Coenzyme A -> pmet_THEXDDm | mitochondria | - | ACOT7 or ACOT8 or ACOT13 or ACOT2 | -
Hydrolysis of Trans7, 10-Hexadecadienoylcoa to 7Z, 10Z-Hexadecadienoic Acid (No1) | 8.4175e-07 prot_O00154 [extracellular] + pmet_THEXDDm [mitochondria] -> CoA [mitochondria] + H+ [mitochondria] + 7Z,10Z-Hexadecadienoic Acid [mitochondria] | several | - | ACOT7 | -
Hydrolysis of Trans7, 10-Hexadecadienoylcoa to 7Z, 10Z-Hexadecadienoic Acid (No2) | 1.5964e-07 prot_O14734 [extracellular] + pmet_THEXDDm [mitochondria] -> CoA [mitochondria] + H+ [mitochondria] + 7Z,10Z-Hexadecadienoic Acid [mitochondria] | several | - | ACOT8 | -
Hydrolysis of Trans7, 10-Hexadecadienoylcoa to 7Z, 10Z-Hexadecadienoic Acid (No3) | pmet_THEXDDm [mitochondria] + 1.5964e-07 prot_Q9NPJ3 [extracellular] -> CoA [mitochondria] + H+ [mitochondria] + 7Z,10Z-Hexadecadienoic Acid [mitochondria] | several | - | ACOT13 | -
Hydrolysis of Trans7, 10-Hexadecadienoylcoa to 7Z, 10Z-Hexadecadienoic Acid (No4) | 8.4175e-07 prot_P49753 [extracellular] + pmet_THEXDDm [mitochondria] -> CoA [mitochondria] + H+ [mitochondria] + 7Z,10Z-Hexadecadienoic Acid [mitochondria] | several | - | ACOT2 | -
Uptake of Vaccenic Acid (arm) | ATP [cytosol] + cis-vaccenic acid [extracellular] + CoA [cytosol] -> pmet_OCT11EFATP [cytosol] | several | - | SLC27A1 or SLC27A2 or SLC27A3 or SLC27A4 | -
Uptake of Vaccenic Acid (No1) | 4.6296e-05 prot_Q6PCB7 [extracellular] + pmet_OCT11EFATP [cytosol] -> AMP [cytosol] + PPi [cytosol] + 11-Octadecenoyl Coenzyme A [cytosol] | several | - | SLC27A1 | -
Uptake of Vaccenic Acid (No2) | 0.0095785 prot_O14975 [extracellular] + pmet_OCT11EFATP [cytosol] -> AMP [cytosol] + PPi [cytosol] + 11-Octadecenoyl Coenzyme A [cytosol] | several | - | SLC27A2 | -
Uptake of Vaccenic Acid (No3) | 4.6296e-05 prot_Q5K4L6 [extracellular] + pmet_OCT11EFATP [cytosol] -> AMP [cytosol] + PPi [cytosol] + 11-Octadecenoyl Coenzyme A [cytosol] | several | - | SLC27A3 | -
Uptake of Vaccenic Acid (No4) | 4.6296e-05 prot_Q6P1M0 [extracellular] + pmet_OCT11EFATP [cytosol] -> AMP [cytosol] + PPi [cytosol] + 11-Octadecenoyl Coenzyme A [cytosol] | several | - | SLC27A4 | -
Hydrolysis of Fatty Acyl Coenzyme A (14:1) (No1) | H2O [cytosol] + Tetradecenoyl Coenzyme A (N-C14:1) [cytosol] + 8.4175e-07 prot_Q86TX2 [extracellular] -> (9E)-tetradecenoic acid [cytosol] + CoA [cytosol] + H+ [cytosol] | several | - | ACOT1 | -
Dehydrogenation of Heptadecanoyl Coa (No1) | FAD [mitochondria] + heptadecanoyl-CoA [mitochondria] + 0.00012346 prot_P28330 [extracellular] -> FADH2 [mitochondria] + Trans-Delta-2-Heptadecanoyl Coenzyme A [mitochondria] | several | - | ACADL | -
Hydrolysis of Heptadecenoyl Coa (arm) | H2O + Trans-Delta-2-Heptadecanoyl Coenzyme A -> pmet_HPDECEm | mitochondria | - | ACOT7 or ACOT8 or ACOT13 or ACOT2 | -
Hydrolysis of Heptadecenoyl Coa (No1) | 8.4175e-07 prot_O00154 [extracellular] + pmet_HPDECEm [mitochondria] -> CoA [mitochondria] + H+ [mitochondria] + Trans-Delta-2-Heptadecanoic Acid [mitochondria] | several | - | ACOT7 | -
Hydrolysis of Heptadecenoyl Coa (No2) | 1.5964e-07 prot_O14734 [extracellular] + pmet_HPDECEm [mitochondria] -> CoA [mitochondria] + H+ [mitochondria] + Trans-Delta-2-Heptadecanoic Acid [mitochondria] | several | - | ACOT8 | -
Hydrolysis of Heptadecenoyl Coa (No3) | 1.5964e-07 prot_Q9NPJ3 [extracellular] + pmet_HPDECEm [mitochondria] -> CoA [mitochondria] + H+ [mitochondria] + Trans-Delta-2-Heptadecanoic Acid [mitochondria] | several | - | ACOT13 | -
Hydrolysis of Heptadecenoyl Coa (No4) | 8.4175e-07 prot_P49753 [extracellular] + pmet_HPDECEm [mitochondria] -> CoA [mitochondria] + H+ [mitochondria] + Trans-Delta-2-Heptadecanoic Acid [mitochondria] | several | - | ACOT2 | -
Hydrolysis of Trans, Cis, Cis-2, 11, 14-Eicosatrienoyl Coenzyme A to Trans, Cis, Cis-2, 11, 14-Eicosatrienoic Acid (arm) | H2O + trans,cis,cis-2,11,14-eicosatrienoyl-CoA -> pmet_EIC21114TRc | cytosol | - | ACOT7 or ACOT13 or ACOT1 | -
Hydrolysis of Trans, Cis, Cis-2, 11, 14-Eicosatrienoyl Coenzyme A to Trans, Cis, Cis-2, 11, 14-Eicosatrienoic Acid (No1) | 8.4175e-07 prot_O00154 [extracellular] + pmet_EIC21114TRc [cytosol] -> CoA [cytosol] + H+ [cytosol] + Trans,Cis,Cis-2,11,14-Eicosatrienoic Acid [cytosol] | several | - | ACOT7 | -
Hydrolysis of Trans, Cis, Cis-2, 11, 14-Eicosatrienoyl Coenzyme A to Trans, Cis, Cis-2, 11, 14-Eicosatrienoic Acid (No2) | 1.5964e-07 prot_Q9NPJ3 [extracellular] + pmet_EIC21114TRc [cytosol] -> CoA [cytosol] + H+ [cytosol] + Trans,Cis,Cis-2,11,14-Eicosatrienoic Acid [cytosol] | several | - | ACOT13 | -
Hydrolysis of Trans, Cis, Cis-2, 11, 14-Eicosatrienoyl Coenzyme A to Trans, Cis, Cis-2, 11, 14-Eicosatrienoic Acid (No3) | 8.4175e-07 prot_Q86TX2 [extracellular] + pmet_EIC21114TRc [cytosol] -> CoA [cytosol] + H+ [cytosol] + Trans,Cis,Cis-2,11,14-Eicosatrienoic Acid [cytosol] | several | - | ACOT1 | -
Transport into the Mitochondria (Carnitine) | ocosatetraenoylcarnitine [cytosol] -> ocosatetraenoylcarnitine [mitochondria] | several | - | SLC25A20 | -
Transport into the Mitochondria (Carnitine) (reversible) | ocosatetraenoylcarnitine [mitochondria] -> ocosatetraenoylcarnitine [cytosol] | several | - | SLC25A20 | -
Transport into the Mitochondria (Carnitine) | eicosanoylcarnitine [cytosol] -> eicosanoylcarnitine [mitochondria] | several | - | SLC25A20 | -
Transport into the Mitochondria (Carnitine) (reversible) | eicosanoylcarnitine [mitochondria] -> eicosanoylcarnitine [cytosol] | several | - | SLC25A20 | -
C160 Transport into the Mitochondria | L-palmitoylcarnitine [cytosol] -> L-palmitoylcarnitine [mitochondria] | several | - | SLC25A20 | -
C160 Transport into the Mitochondria (reversible) | L-palmitoylcarnitine [mitochondria] -> L-palmitoylcarnitine [cytosol] | several | - | SLC25A20 | -
C161 Transport into the Mitochondria | palmitoleoyl-carnitine [cytosol] -> palmitoleoyl-carnitine [mitochondria] | several | 2.3.1.21 | SLC25A20 | -
C161 Transport into the Mitochondria (reversible) | palmitoleoyl-carnitine [mitochondria] -> palmitoleoyl-carnitine [cytosol] | several | 2.3.1.21 | SLC25A20 | -
C180 Transport into the Mitochondria | stearoylcarnitine [cytosol] -> stearoylcarnitine [mitochondria] | several | - | SLC25A20 | -
C180 Transport into the Mitochondria (reversible) | stearoylcarnitine [mitochondria] -> stearoylcarnitine [cytosol] | several | - | SLC25A20 | -
Arachidonic Acid Transport into the Mitochondria | arachidonyl-carnitine [cytosol] -> arachidonyl-carnitine [mitochondria] | several | - | SLC25A20 | -
Arachidonic Acid Transport into the Mitochondria (reversible) | arachidonyl-carnitine [mitochondria] -> arachidonyl-carnitine [cytosol] | several | - | SLC25A20 | -
Transport into the Mitochondria (Carnitine) | (7Z,10Z,13Z,16Z,19Z)-docosapentaenoylcarnitine [cytosol] -> (7Z,10Z,13Z,16Z,19Z)-docosapentaenoylcarnitine [mitochondria] | several | - | SLC25A20 | -
Transport into the Mitochondria (Carnitine) (reversible) | (7Z,10Z,13Z,16Z,19Z)-docosapentaenoylcarnitine [mitochondria] -> (7Z,10Z,13Z,16Z,19Z)-docosapentaenoylcarnitine [cytosol] | several | - | SLC25A20 | -
Transport into the Mitochondria (Carnitine) | (4Z,7Z,10Z,13Z,16Z)-docosapentaenoylcarnitine [cytosol] -> (4Z,7Z,10Z,13Z,16Z)-docosapentaenoylcarnitine [mitochondria] | several | 3.5.4.12 | SLC25A20 | -
Transport into the Mitochondria (Carnitine) (reversible) | (4Z,7Z,10Z,13Z,16Z)-docosapentaenoylcarnitine [mitochondria] -> (4Z,7Z,10Z,13Z,16Z)-docosapentaenoylcarnitine [cytosol] | several | 3.5.4.12 | SLC25A20 | -
Transport into the Mitochondria (Carnitine) | eicosatrienoylcarnitine [cytosol] -> eicosatrienoylcarnitine [mitochondria] | several | - | SLC25A20 | -
Transport into the Mitochondria (Carnitine) (reversible) | eicosatrienoylcarnitine [mitochondria] -> eicosatrienoylcarnitine [cytosol] | several | - | SLC25A20 | -
Transport of 8Z,11Z,14Z,17Z-Eicosatetraenoylcarnitine, Mitochondrial | (8Z,11Z,14Z,17Z)-eicosatetraenoylcarnitine [cytosol] -> (8Z,11Z,14Z,17Z)-eicosatetraenoylcarnitine [mitochondria] | several | - | SLC25A20 | -
Transport of 8Z,11Z,14Z,17Z-Eicosatetraenoylcarnitine, Mitochondrial (reversible) | (8Z,11Z,14Z,17Z)-eicosatetraenoylcarnitine [mitochondria] -> (8Z,11Z,14Z,17Z)-eicosatetraenoylcarnitine [cytosol] | several | - | SLC25A20 | -
Electron Transfer Flavoprotein | FADH2 + Electron Transfer Flavoprotein Oxidized -> FAD + Electron Transfer Flavoprotein Reduced | mitochondria | - | ETFB and ETFA | -
Electron Transfer Flavoprotein-Ubiquinone Oxidoreductase (No1) | ubiquinone [mitochondria] + Electron Transfer Flavoprotein Reduced [mitochondria] + 3.4125e-06 prot_Q16134 [extracellular] -> ubiquinol [mitochondria] + Electron Transfer Flavoprotein Oxidized [mitochondria] | several | - | ETFDH | -
Heptadecanoate Transport into the Mitochondria | heptadecanoylcarnitine [cytosol] -> heptadecanoylcarnitine [mitochondria] | several | 1.1.1.88 | SLC25A20 | -
Heptadecanoate Transport into the Mitochondria (reversible) | heptadecanoylcarnitine [mitochondria] -> heptadecanoylcarnitine [cytosol] | several | 1.1.1.88 | SLC25A20 | -
Transport into the Mitochondria (Carnitine) | (6Z,9Z)-octadecadienoylcarnitine [cytosol] -> (6Z,9Z)-octadecadienoylcarnitine [mitochondria] | several | 4.4.1.5 | SLC25A20 | -
Transport into the Mitochondria (Carnitine) (reversible) | (6Z,9Z)-octadecadienoylcarnitine [mitochondria] -> (6Z,9Z)-octadecadienoylcarnitine [cytosol] | several | 4.4.1.5 | SLC25A20 | -
Transport into the Mitochondria (Carnitine) | linoleic-carnitine [cytosol] -> linoleic-carnitine [mitochondria] | several | - | SLC25A20 | -
Transport into the Mitochondria (Carnitine) (reversible) | linoleic-carnitine [mitochondria] -> linoleic-carnitine [cytosol] | several | - | SLC25A20 | -
Transport into the Mitochondria (Carnitine) | gamma-linolenoylcarnitine [cytosol] -> gamma-linolenoylcarnitine [mitochondria] | several | - | SLC25A20 | -
Transport into the Mitochondria (Carnitine) (reversible) | gamma-linolenoylcarnitine [mitochondria] -> gamma-linolenoylcarnitine [cytosol] | several | - | SLC25A20 | -
Transport into the Mitochondria from Cytosol (Carnitine) | O-propanoylcarnitine [cytosol] -> O-propanoylcarnitine [mitochondria] | several | - | SLC25A20 | -
Transport into the Mitochondria from Cytosol (Carnitine) (reversible) | O-propanoylcarnitine [mitochondria] -> O-propanoylcarnitine [cytosol] | several | - | SLC25A20 | -
Pentadecanoate Transport into the Mitochondria | pentadecanoylcarnitine [cytosol] -> pentadecanoylcarnitine [mitochondria] | several | 4.2.1.17 | SLC25A20 | -
Pentadecanoate Transport into the Mitochondria (reversible) | pentadecanoylcarnitine [mitochondria] -> pentadecanoylcarnitine [cytosol] | several | 4.2.1.17 | SLC25A20 | -
Transport into the Mitochondria (Carnitine) | (6Z,9Z,12Z,15Z)-octadecatetraenoylcarnitine [cytosol] -> (6Z,9Z,12Z,15Z)-octadecatetraenoylcarnitine [mitochondria] | several | 2.4.99.7 | SLC25A20 | -
Transport into the Mitochondria (Carnitine) (reversible) | (6Z,9Z,12Z,15Z)-octadecatetraenoylcarnitine [mitochondria] -> (6Z,9Z,12Z,15Z)-octadecatetraenoylcarnitine [cytosol] | several | 2.4.99.7 | SLC25A20 | -
Transport into the Mitochondria (Carnitine) | (5Z,8Z,11Z,14Z,17Z)-eicosapentaenoylcarnitine [cytosol] -> (5Z,8Z,11Z,14Z,17Z)-eicosapentaenoylcarnitine [mitochondria] | several | 1.11.1.7 | SLC25A20 | -
Transport into the Mitochondria (Carnitine) (reversible) | (5Z,8Z,11Z,14Z,17Z)-eicosapentaenoylcarnitine [mitochondria] -> (5Z,8Z,11Z,14Z,17Z)-eicosapentaenoylcarnitine [cytosol] | several | 1.11.1.7 | SLC25A20 | -
Transport into the Mitochondria (Carnitine) | tetradecenoylcarnitine(5) [cytosol] -> tetradecenoylcarnitine(5) [mitochondria] | several | 2.7.1.28 | SLC25A20 | -
Transport into the Mitochondria (Carnitine) (reversible) | tetradecenoylcarnitine(5) [mitochondria] -> tetradecenoylcarnitine(5) [cytosol] | several | 2.7.1.28 | SLC25A20 | -
Fatty-Acid- Coenzyme A Ligase (No1) | ATP [cytosol] + CoA [cytosol] + Phytanate [cytosol] + 0.0095785 prot_O14975 [extracellular] -> AMP [cytosol] + phytanoyl-CoA [cytosol] + PPi [cytosol] | several | - | SLC27A2 | -
Fatty-Acid- Coenzyme A Ligase (reversible) (No1) | AMP [cytosol] + phytanoyl-CoA [cytosol] + PPi [cytosol] + 0.00023148 prot_O14975 [extracellular] -> ATP [cytosol] + CoA [cytosol] + Phytanate [cytosol] | several | - | SLC27A2 | -
Peroxisomal Acyl Coenzyme A Thioesterase (No1) | H2O [peroxisome] + phytanoyl-CoA [peroxisome] + 8.4175e-07 prot_P49753 [extracellular] -> CoA [peroxisome] + H+ [peroxisome] + Phytanate [peroxisome] | several | - | ACOT2 | -
Fatty Acid Activation (C16Br), Peroxisomal (No1) | ATP [peroxisome] + CoA [peroxisome] + Phytanate [peroxisome] + 0.0095785 prot_O14975 [extracellular] -> AMP [peroxisome] + phytanoyl-CoA [peroxisome] + PPi [peroxisome] | several | - | SLC27A2 | -
RE1516X (arm) | FAD + linoleoyl-CoA -> pmet_RE1516X | peroxisome | - | ACOX3 or ACOX1 | -
RE1516X (No1) | 12.8601 prot_O15254 [extracellular] + pmet_RE1516X [peroxisome] -> FADH2 [peroxisome] + trans,cis,cis-2,9,12-octadecatrienoyl-CoA [peroxisome] | several | - | ACOX3 | -
RE1516X (reversible) (arm) | FADH2 + trans,cis,cis-2,9,12-octadecatrienoyl-CoA -> pmet_RE1516X_REV | peroxisome | - | ACOX3 or ACOX1 | -
RE1516X (reversible) (No1) | 12.8601 prot_O15254 [extracellular] + pmet_RE1516X_REV [peroxisome] -> FAD [peroxisome] + linoleoyl-CoA [peroxisome] | several | - | ACOX3 | -
RE1516X (reversible) (No2) | 12.8601 prot_Q15067 [extracellular] + pmet_RE1516X_REV [peroxisome] -> FAD [peroxisome] + linoleoyl-CoA [peroxisome] | several | - | ACOX1 | -
RE1516X (No2) | 12.8601 prot_Q15067 [extracellular] + pmet_RE1516X [peroxisome] -> FADH2 [peroxisome] + trans,cis,cis-2,9,12-octadecatrienoyl-CoA [peroxisome] | several | - | ACOX1 | -
RE1517X (arm) | cis,cis-palmito-7,10-dienoyl-CoA + FAD -> pmet_RE1517X | peroxisome | - | ACOX3 or ACOX1 | -
RE1517X (No1) | 12.8601 prot_O15254 [extracellular] + pmet_RE1517X [peroxisome] -> FADH2 [peroxisome] + trans,cis,cis-2,7,10-hexadecatrienoyl-CoA [peroxisome] | several | - | ACOX3 | -
RE1517X (reversible) (arm) | FADH2 + trans,cis,cis-2,7,10-hexadecatrienoyl-CoA -> pmet_RE1517X_REV | peroxisome | - | ACOX3 or ACOX1 | -
RE1517X (reversible) (No1) | 12.8601 prot_O15254 [extracellular] + pmet_RE1517X_REV [peroxisome] -> cis,cis-palmito-7,10-dienoyl-CoA [peroxisome] + FAD [peroxisome] | several | - | ACOX3 | -
RE1517X (reversible) (No2) | 12.8601 prot_Q15067 [extracellular] + pmet_RE1517X_REV [peroxisome] -> cis,cis-palmito-7,10-dienoyl-CoA [peroxisome] + FAD [peroxisome] | several | - | ACOX1 | -
RE1517X (No2) | 12.8601 prot_Q15067 [extracellular] + pmet_RE1517X [peroxisome] -> FADH2 [peroxisome] + trans,cis,cis-2,7,10-hexadecatrienoyl-CoA [peroxisome] | several | - | ACOX1 | -
RE1518X (arm) | cis,cis-myristo-5,8-dienoyl-CoA + FAD -> pmet_RE1518X | peroxisome | - | ACOX3 or ACOX1 | -
RE1518X (No1) | 12.8601 prot_O15254 [extracellular] + pmet_RE1518X [peroxisome] -> FADH2 [peroxisome] + trans-2-cis,cis-5,8-tetradecatrienoyl-CoA [peroxisome] | several | - | ACOX3 | -
RE1518X (reversible) (arm) | FADH2 + trans-2-cis,cis-5,8-tetradecatrienoyl-CoA -> pmet_RE1518X_REV | peroxisome | - | ACOX3 or ACOX1 | -
RE1518X (reversible) (No1) | 12.8601 prot_O15254 [extracellular] + pmet_RE1518X_REV [peroxisome] -> cis,cis-myristo-5,8-dienoyl-CoA [peroxisome] + FAD [peroxisome] | several | - | ACOX3 | -
RE1518X (reversible) (No2) | 12.8601 prot_Q15067 [extracellular] + pmet_RE1518X_REV [peroxisome] -> cis,cis-myristo-5,8-dienoyl-CoA [peroxisome] + FAD [peroxisome] | several | - | ACOX1 | -
RE1518X (No2) | 12.8601 prot_Q15067 [extracellular] + pmet_RE1518X [peroxisome] -> FADH2 [peroxisome] + trans-2-cis,cis-5,8-tetradecatrienoyl-CoA [peroxisome] | several | - | ACOX1 | -
RE2913X (arm) | FAD + palmitoleoyl-CoA -> pmet_RE2913X | peroxisome | - | ACOX3 or ACOX1 | -
RE2913X (No1) | 12.8601 prot_O15254 [extracellular] + pmet_RE2913X [peroxisome] -> FADH2 [peroxisome] + trans,cis-hexadeca-2,9-dienoyl-CoA [peroxisome] | several | - | ACOX3 | -
RE2913X (reversible) (arm) | FADH2 + trans,cis-hexadeca-2,9-dienoyl-CoA -> pmet_RE2913X_REV | peroxisome | - | ACOX3 or ACOX1 | -
RE2913X (reversible) (No1) | 12.8601 prot_O15254 [extracellular] + pmet_RE2913X_REV [peroxisome] -> FAD [peroxisome] + palmitoleoyl-CoA [peroxisome] | several | - | ACOX3 | -
RE2913X (reversible) (No2) | 12.8601 prot_Q15067 [extracellular] + pmet_RE2913X_REV [peroxisome] -> FAD [peroxisome] + palmitoleoyl-CoA [peroxisome] | several | - | ACOX1 | -
RE2913X (No2) | 12.8601 prot_Q15067 [extracellular] + pmet_RE2913X [peroxisome] -> FADH2 [peroxisome] + trans,cis-hexadeca-2,9-dienoyl-CoA [peroxisome] | several | - | ACOX1 | -
RE2914X (arm) | (7Z)-tetradecenoyl-CoA + FAD -> pmet_RE2914X | peroxisome | - | ACOX3 or ACOX1 | -
RE2914X (No1) | 12.8601 prot_O15254 [extracellular] + pmet_RE2914X [peroxisome] -> FADH2 [peroxisome] + trans,cis-myristo-2,7-dienoyl-CoA [peroxisome] | several | - | ACOX3 | -
RE2914X (reversible) (arm) | FADH2 + trans,cis-myristo-2,7-dienoyl-CoA -> pmet_RE2914X_REV | peroxisome | - | ACOX3 or ACOX1 | -
RE2914X (reversible) (No1) | 12.8601 prot_O15254 [extracellular] + pmet_RE2914X_REV [peroxisome] -> (7Z)-tetradecenoyl-CoA [peroxisome] + FAD [peroxisome] | several | - | ACOX3 | -
RE2914X (reversible) (No2) | 12.8601 prot_Q15067 [extracellular] + pmet_RE2914X_REV [peroxisome] -> (7Z)-tetradecenoyl-CoA [peroxisome] + FAD [peroxisome] | several | - | ACOX1 | -
RE2914X (No2) | 12.8601 prot_Q15067 [extracellular] + pmet_RE2914X [peroxisome] -> FADH2 [peroxisome] + trans,cis-myristo-2,7-dienoyl-CoA [peroxisome] | several | - | ACOX1 | -
Phytanoyl Coenzyme A Dioxygenase (No1) | AKG [peroxisome] + O2 [peroxisome] + 3(S)-Phytanoyl Coenzyme A [peroxisome] + 9.8666 prot_O14832 [extracellular] -> CO2 [peroxisome] + succinate [peroxisome] + 3(S)-2-Hydroxyphytanoyl Coenzyme A [peroxisome] | several | - | PHYH | -
Phytanate- Coenzyme A Ligase (No1) | ATP [peroxisome] + CoA [peroxisome] + phytanic acid [peroxisome] + 0.0095785 prot_O14975 [extracellular] -> AMP [peroxisome] + PPi [peroxisome] + 3(S)-Phytanoyl Coenzyme A [peroxisome] | several | - | SLC27A2 | -
Phytanate- Coenzyme A Ligase (reversible) (No1) | AMP [peroxisome] + PPi [peroxisome] + 3(S)-Phytanoyl Coenzyme A [peroxisome] + 0.00023148 prot_O14975 [extracellular] -> ATP [peroxisome] + CoA [peroxisome] + phytanic acid [peroxisome] | several | - | SLC27A2 | -
RE3147R (No1) | (4Z,7Z,10Z,13Z,16Z,19Z)-docosahexaenoyl-CoA [endoplasmic reticulum] + 3 H+ [endoplasmic reticulum] + NADPH [endoplasmic reticulum] + 3.8052e-06 prot_Q9BW60 [extracellular] -> (7Z,10Z,13Z,16Z)-docosatetraenoyl-CoA [endoplasmic reticulum] + NADP+ [endoplasmic reticulum] | several | - | ELOVL1 | -
RE3147R (reversible) (No1) | (7Z,10Z,13Z,16Z)-docosatetraenoyl-CoA [endoplasmic reticulum] + NADP+ [endoplasmic reticulum] + 1.4172e-07 prot_Q9BW60 [extracellular] -> (4Z,7Z,10Z,13Z,16Z,19Z)-docosahexaenoyl-CoA [endoplasmic reticulum] + 3 H+ [endoplasmic reticulum] + NADPH [endoplasmic reticulum] | several | - | ELOVL1 | -

Subsystem: Fatty acid oxidation